Unassigned in Nitrosomonas europaea
Subsystem of iGC535_Phenol (abzuniga22/gem3), a genome-scale metabolic model of Nitrosomonas europaea. It holds 7 reactions and 9 genes.

1. Catalase, EC 1.11.1.21, 1.11.1.6
   2 Hydrogen peroxide => O2 + 2 H2O  (cytosol)
   Genes: ALW85_RS09820
   Note: Reaction included by getModelFromHomology

2. DsbD reductase
   Reduced thioredoxin + Fused thiol:disulfide interchange protein (oxidized) => Oxidized thioredoxin + Fused thiol:disulfide interchange protein (reduced)  (cytosol)
   Genes: ALW85_RS12450 and ALW85_RS05390
   Note: Reaction included by getModelFromHomology

3. Glutaredoxin reductase, EC 1.8.4.2
   2 Reduced glutathione + Glutaredoxin (oxidized) => Glutaredoxin (reduced) + Oxidized glutathione  (cytosol)
   Genes: ALW85_RS11555
   Note: Reaction included by getModelFromHomology

4. Glutathione peridoxase, EC 1.11.1.9
   Hydrogen peroxide + 2 Reduced glutathione => 2 H2O + Oxidized glutathione  (cytosol)
   Genes: ALW85_RS06260
   Note: Reaction included by getModelFromHomology

5. NADH peroxidase, EC 1.11.1.1
   H+ + NADH + Hydrogen peroxide => 2 H2O + NAD+  (cytosol)
   Genes: ALW85_RS12860 and ALW85_RS10045
   Note: Reaction included by getModelFromHomology

6. Superoxide dismutase, EC 1.15.1.1
   2 H+ + 2 Superoxide anion => O2 + Hydrogen peroxide  (cytosol)
   Genes: ALW85_RS04550
   Note: Reaction included by getModelFromHomology

7. Hydrogen peroxide reductase (thioredoxin), EC 1.11.1.15, 1.11.1.16
   Reduced thioredoxin + Hydrogen peroxide => 2 H2O + Oxidized thioredoxin  (cytosol)
   Genes: (ALW85_RS04030) and (ALW85_RS06260) and (ALW85_RS12860)
   Note: Reaction included by getModelFromHomology